kojibiose degradation in an organism or community that the file does not name
Subsystem of output (mishakula-group/BioEMMA_article), a genome-scale metabolic model of an organism or community that the file does not name. It holds 4 reactions and 2 genes.

- Phosphate + 2-alpha-D-Glucosyl-D-glucose => D-Glucose + beta-D-Glucose 1-phosphate in the cytosol. 2-alpha-D-glucosyl-D-glucose:phosphate beta-D-glucosyltransferase (EC 2.4.1.230), encoded by GJPNBCKF_02949.
- beta-D-Glucose 1-phosphate <=> beta-D-Glucose 6-phosphate in the cytosol. beta-D-Glucose 1-phosphate 1,6-phosphomutase (EC 5.4.2.6), encoded by GJPNBCKF_02950.
- Phosphate + 2-alpha-D-Glucosyl-D-glucose => beta-D-Glucose + beta-D-Glucose 1-phosphate in the cytosol. 2-alpha-D-glucosyl-D-glucose:phosphate beta-D-glucosyltransferase (EC 2.4.1.230), encoded by GJPNBCKF_02949.
- Phosphate + 2-alpha-D-Glucosyl-D-glucose => beta-D-Glucose 1-phosphate + ALPHA-D-GLUCOSE in the cytosol. 2-alpha-D-glucosyl-D-glucose:phosphate beta-D-glucosyltransferase (EC 2.4.1.230), encoded by GJPNBCKF_02949.